One subsystem of AGORA2 Bacillus cereus Rock4 2, a genome-scale metabolic model of Bacillus cereus Rock4 2, version 2.01: 8 reactions and 33 genes.

1. 3, 4-Dihydroxyphenylethyleneglycol:NAD+ Oxidoreductase, EC 1.1.1.1
   3,4-Dihydroxymandelaldehyde + H+ + NADH <-> 3,4-Dihydroxyphenylethyleneglycol + NAD+  (cytosol)
   Genes: BCERE0023_RS12570 or WP_000645263.1 or WP_000644550.1 or BCERE0023_RS10595 or WP_000901745.1 or BCERE0023_RS21660 or WP_033667951.1
   Rhea 31150; KEGG R04880; MetaNetX MNXR94833

2. Homogentisate:Oxygen 1, 2-Oxidoreductase (Decyclizing), EC 1.13.11.5
   homogentisate + O2 -> 4-maleylacetoacetate + H+  (cytosol)
   Genes: WP_013141710.1 or BCERE0023_RS01475
   Rhea 15452; KEGG R02519; MetaNetX MNXR100628

3. 3-Maleylpyruvate cis-trans-isomerase
   Maleylpyruvate <-> 3-Fumarylpyruvate  (cytosol)
   Genes: WP_001214216.1 or WP_002103226.1 or WP_000727342.1 or WP_000710063.1

4. prephenate dehydrogenase, EC 1.3.1.12
   NAD+ + Prephenate -> 3-(4-hydroxyphenyl)pyruvate + CO2 + NADH  (cytosol)
   Genes: WP_001228131.1 or BCERE0023_RS14000
   MetaNetX MNXR4402

5. 4-Hydroxyphenylpyruvate:oxygen oxidoreductase (decarboxylating)
   2 3-(4-hydroxyphenyl)pyruvate + O2 -> 2 4-hydroxyphenylacetate + 2 CO2  (cytosol)
   Genes: WP_000467239.1

6. Tyrosine Transaminase, EC 2.6.1.1, 2.6.1.5, 2.6.1.57, 2.6.1.9
   2-Oxoglutarate + L-tyrosine <-> 3-(4-hydroxyphenyl)pyruvate + L-glutamate  (cytosol)
   Genes: (BCERE0023_RS09395 or BCERE0023_RS27445 or BCERE0023_RS07585 or WP_000761571.1 or BCERE0023_RS14495 or BCERE0023_RS18345) or BCERE0023_RS07585 or ((BCERE0023_RS07445 or BCERE0023_RS14005) and (BCERE0023_RS14005 or BCERE0023_RS07445))
   KEGG R00734; MetaNetX MNXR105000

7. PrephenateNADP+ oxidoreductase(decarboxylating), EC 1.3.1.13
   NADP+ + Prephenate -> 3-(4-hydroxyphenyl)pyruvate + CO2 + NADPH  (cytosol)
   Genes: WP_001228131.1 or BCERE0023_RS14000
   MetaNetX MNXR4403

8. ATP:[protein]-L-tyrosine O-phosphotransferase (receptor-type)
   ATP + H+ + Protein tyrosine <-> Protein Tyrosine Phosphate + ADP  (cytosol)
   Genes: WP_000739268.1 or WP_000488129.1 or WP_033667876.1 or WP_000270698.1 or WP_000886978.1 or WP_033668276.1 or WP_000644064.1 or WP_000817981.1 or WP_000438994.1

Subsystem: Tyrosine metabolism